One subsystem of AGORA2 Bifidobacterium longum subsp longum 35B, a genome-scale metabolic model of Bifidobacterium longum subsp longum 35B, version 2.01: 8 reactions and 8 genes.

reaction | equation | compartment | EC | gene rule | PMID
N-acetylglutamate synthase | Acetyl-CoA + L-glutamate => N-acetyl-L-glutamate(2-) + CoA + H+ | cytosol | 2.3.1.1 | 1161904.3.430_19_1.peg or 1161904.3.430_19_1.peg | -
Acetylornithine deacetylase, reversible | N(2)-acetyl-L-ornithine + H2O <=> Acetate + Ornithine | cytosol | 3.5.1.14, 3.5.1.16 | 1161904.3.428_8.peg | -
Glycine Amidinotransferase, Cytosolic | L-arginine + Glycine <=> guanidinoacetic acid + Ornithine | cytosol | 2.1.4.1 | HMPREF1314_RS08345 or WP_007054288.1 | -
ornithine carbamoyltransferase | Carbamoyl phosphate + Ornithine <=> L-citrulline + H+ + phosphate | cytosol | 2.1.3.3 | 1161904.3.427_21.peg | -
Ornithine Decarboxylase | H+ + Ornithine => CO2 + Putrescine | cytosol | 4.1.1.17 | WP_007056288.1 or HMPREF1314_RS02915 | -
Spermidine Synthase | S-Adenosylmethioninamine + Putrescine => 5-Methylthioadenosine + H+ + Spermidine | cytosol | 2.5.1.16 | - | -
N-acetyl-g-glutamyl-phosphate reductase | 2-acetamido-5-oxopentanoate + NADP+ + phosphate <=> N-acetyl-L-gamma-glutamyl phosphate(3-) + H+ + NADPH | cytosol | 1.2.1.38 | 1161904.3.429_5.peg | -
L-Glutamate 5-Semialdehyde Dehydratase (Spontaneous) | L-Glutamate 5-semialdehyde => 1-Pyrroline-5-carboxylate + H2O + H+ | cytosol | - | - | -

Subsystem: Urea cycle